Pathway: Taurine and hypotaurine metabolism - Acetobacter pasteurianus IFO 3283-01
KEGG pathway apt00430
Organism: Acetobacter pasteurianus IFO 3283-01 (Prokaryotes > Bacteria > Alphaproteobacteria > Acetobacter)
Projected from a reference pathway through KEGG orthologs, so not all of it need apply to this organism.
Class: Metabolism > Metabolism of other amino acids

## Phosphate acetyltransferase-acetate kinase pathway, acetyl-CoA => acetate (module M00579, complete in this genome)
Step 1: Acetyl-CoA <=> Acetyl phosphate. Acetyl-CoA + Orthophosphate <=> CoA + Acetyl phosphate (R00230, EC 2.3.1.8). Catalysed by phosphate acetyltransferase: APA01_14710.
Step 2: Acetyl phosphate <=> Acetate. ATP + Acetate <=> ADP + Acetyl phosphate (R00315, EC 2.7.2.1). Catalysed by acetate kinase: APA01_14700.

## Further reactions
Taurine => 5-L-Glutamyl-taurine. (5-L-Glutamyl)-peptide + Taurine <=> Peptide + 5-L-Glutamyl-taurine (R01687, EC 2.3.2.2). Catalysed by gamma-glutamyltranspeptidase / glutathione hydrolase: APA01_00430, APA01_02770.
Taurine => Aminoacetaldehyde + Sulfite. Taurine + 2-Oxoglutarate + Oxygen <=> Sulfite + Aminoacetaldehyde + Succinate + CO2 (R05320, EC 1.14.11.17). Catalysed by taurine dioxygenase: APA01_13710.

## Modules complete in this genome
Phosphate acetyltransferase-acetate kinase pathway, acetyl-CoA => acetate (M00579)
